One carbon pool by folate in Mycobacterium tuberculosis (strain ATCC 35801 / TMC 107 / Erdman)
Subsystem of Path2Models BMID000000142448, a genome-scale metabolic model of Mycobacterium tuberculosis (strain ATCC 35801 / TMC 107 / Erdman). It holds 22 reactions and 15 genes.
The model assigns no subsystems; reactions are grouped by the KEGG pathway of their KEGG reaction, so a group may be only a fragment of its pathway. Arrows are two-way because the pipeline did not curate directions.

- H(+) + (6R)-5,10-methylenetetrahydrofolate + dUMP + NADPH <=> dTMP + NADP(+) + (6S)-5,6,7,8-tetrahydrofolate in the intracellular. 5,10-methylenetetrahydrofolate,NADPH:dUMP C-methyltransferase (EC 2.1.1.148), encoded by ERDMAN_3019. KEGG R06613.
- (6R)-5,10-methylenetetrahydrofolate + dUMP <=> dTMP + dihydrofolate(2-) in the intracellular. 5,10-Methylenetetrahydrofolate:dUMP C-methyltransferase (EC 2.1.1.45), encoded by ERDMAN_3029. KEGG R02101.
- H(+) + NADH(2-) + dihydrofolate(2-) <=> (6S)-5,6,7,8-tetrahydrofolate + NAD(+) in the intracellular. 5,6,7,8-tetrahydrofolate:NAD+ oxidoreductase (EC 1.5.1.3), encoded by ERDMAN_3028. KEGG R00936.
- H(+) + NADH(2-) + folate <=> dihydrofolate(2-) + NAD(+) in the intracellular. dihydrofolate:NAD+ oxidoreductase (EC 1.5.1.3), encoded by ERDMAN_3028. KEGG R02235.
- H(+) + dihydrofolate(2-) + NADPH <=> NADP(+) + (6S)-5,6,7,8-tetrahydrofolate in the intracellular. 5,6,7,8-tetrahydrofolate:NADP+ oxidoreductase (EC 1.5.1.3), encoded by ERDMAN_3028. KEGG R00939.
- H(+) + NADPH + folate <=> dihydrofolate(2-) + NADP(+) in the intracellular. dihydrofolate:NADP+ oxidoreductase (EC 1.5.1.3), encoded by ERDMAN_3028. KEGG R02236.
- (6R)-5,10-methylenetetrahydrofolate + NADP(+) <=> (6R)-5,10-methenyltetrahydrofolate + NADPH in the intracellular. 5,10-methylenetetrahydrofolate:NADP+ oxidoreductase (EC 1.5.1.5), encoded by ERDMAN_3678. KEGG R01220.
- H2O + N(1)-(5-phospho-D-ribosyl)glycinamide(1-) + (6R)-5,10-methenyltetrahydrofolate <=> 2 H(+) + N(2)-formyl-N(1)-(5-phospho-D-ribosyl)glycinamide(2-) + (6S)-5,6,7,8-tetrahydrofolate in the intracellular. R04326 (EC 2.1.2.2), encoded by ERDMAN_0429 or ERDMAN_1058. KEGG R04326.
- H(+) + N(2)-formyl-N(1)-(5-phospho-D-ribosyl)glycinamide(2-) + (6S)-5,6,7,8-tetrahydrofolate <=> 10-formyltetrahydrofolate(2-) + N(1)-(5-phospho-D-ribosyl)glycinamide(1-) in the intracellular. 10-Formyltetrahydrofolate:5'-phosphoribosylglycinamide formyltransferase (EC 2.1.2.2), encoded by ERDMAN_0429 or ERDMAN_1058 or ERDMAN_1059. KEGG R04325.
- 10-formyltetrahydrofolate(2-) + 5-amino-1-(5-phospho-D-ribosyl)imidazole-4-carboxamide(2-) <=> 5-formamido-1-(5-phospho-D-ribosyl)imidazole-4-carboxamide(2-) + (6S)-5,6,7,8-tetrahydrofolate in the intracellular. 10-Formyltetrahydrofolate:5'-phosphoribosyl-5-amino-4-imidazolecarboxamide formyltransferase (EC 2.1.2.3), encoded by ERDMAN_1059 or ERDMAN_0429 or ERDMAN_1058. KEGG R04560.
- (6R)-5,10-methylenetetrahydrofolate + H2O + glycine <=> L-serine + (6S)-5,6,7,8-tetrahydrofolate in the intracellular. 5,10-Methylenetetrahydrofolate:glycine hydroxymethyltransferase (EC 2.1.2.1), encoded by ERDMAN_0083 or ERDMAN_1225 or ERDMAN_2429. KEGG R00945.
- NH4(+) + dihydrolipoylprotein + (6R)-5,10-methylenetetrahydrofolate <=> (6S)-5,6,7,8-tetrahydrofolate + S(8)-aminomethyldihydrolipoylprotein in the intracellular. S-aminomethyldihydrolipoylprotein:(6S)-tetrahydrofolate aminomethyltransferase (ammonia-forming) (EC 2.1.2.10), encoded by ERDMAN_2429 or ERDMAN_0083 or ERDMAN_1225. KEGG R04125.
- L-methionine zwitterion + (6S)-5,6,7,8-tetrahydrofolate <=> homocysteine zwitterion + 5-methyltetrahydrofolate(2-) in the intracellular. 5-Methyltetrahydrofolate:L-homocysteine S-methyltransferase (EC 2.1.1.13, 2.1.1.14), encoded by ERDMAN_2340 or ERDMAN_1269 or ERDMAN_2705. KEGG R00946.
- H2O + 10-formyltetrahydrofolate(2-) <=> H(+) + formate + (6S)-5,6,7,8-tetrahydrofolate in the intracellular. 10-Formyltetrahydrofolate amidohydrolase (EC 3.5.1.10), encoded by ERDMAN_3247. KEGG R00944.
- ATP + formate + (6S)-5,6,7,8-tetrahydrofolate <=> 10-formyltetrahydrofolate(2-) + ADP + phosphate in the intracellular. Formate:tetrahydrofolate ligase (ADP-forming) (EC 3.5.4.9, 6.3.4.3), encoded by ERDMAN_0429 or ERDMAN_1058 or ERDMAN_1059. KEGG R00943.
- H2O + (6R)-5,10-methenyltetrahydrofolate <=> H(+) + 10-formyltetrahydrofolate(2-) in the intracellular. 5,10-Methenyltetrahydrofolate 5-hydrolase (decyclizing) (EC 3.5.4.9, 6.3.4.3), encoded by ERDMAN_3678. KEGG R01655.
- (6S)-5,6,7,8-tetrahydrofolate + N-formylmethionyl-tRNA(fMet) <=> 10-formyltetrahydrofolate(2-) + Met-tRNA(Met) in the intracellular. 10-Formyltetrahydrofolate:L-methionyl-tRNA N-formyltransferase (EC 2.1.2.9), encoded by ERDMAN_1565. KEGG R03940.
- 2 H(+) + 2 NADH(2-) + folate <=> (6S)-5,6,7,8-tetrahydrofolate + 2 NAD(+) in the intracellular. 5,6,7,8-tetrahydrofolate:NAD+ oxidoreductase (EC 1.5.1.3), encoded by ERDMAN_3028. KEGG R00937.
- (6R)-5,10-methylenetetrahydrofolate + NAD(+) <=> NADH(2-) + (6R)-5,10-methenyltetrahydrofolate in the intracellular. 5,10-methylenetetrahydrofolate:NAD+ oxidoreductase (EC 1.5.1.15, 1.5.1.5), encoded by ERDMAN_3678. KEGG R01218.
- H2O + (6R)-5,10-methenyltetrahydrofolate <=> H(+) + 5-Formyltetrahydrofolate in the intracellular. S-Aminomethyldihydrolipoylprotein:(6S)-tetrahydrofolate aminomethyltransferase (ammonia-forming) (EC 2.1.2.10), encoded by ERDMAN_2429. KEGG R02300.
- 2 H(+) + 2 NADPH + folate <=> 2 NADP(+) + (6S)-5,6,7,8-tetrahydrofolate in the intracellular. 5,6,7,8-tetrahydrofolate:NADP+ oxidoreductase (EC 1.5.1.3), encoded by ERDMAN_3028. KEGG R00940.
- D-alanine zwitterion + (6R)-5,10-methylenetetrahydrofolate + H2O <=> 2-methylserine zwitterion + (6S)-5,6,7,8-tetrahydrofolate in the intracellular. 5,10-Methylenetetrahydrofolate:D-alanine 2-hydroxymethyltransferase (EC 2.1.2.7), encoded by ERDMAN_0083 or ERDMAN_1225 or ERDMAN_2429. KEGG R01225.

Genes: ERDMAN_0429, ERDMAN_1058, ERDMAN_1059, ERDMAN_3019, ERDMAN_3029, ERDMAN_0083, ERDMAN_1225, ERDMAN_2429, ERDMAN_2340, ERDMAN_1269, ERDMAN_2705, ERDMAN_3247, ERDMAN_3028, ERDMAN_3678, ERDMAN_1565